Transport, Inner Membrane in Prevotella bryantii B14
Subsystem of EMBL GEMs Prevotella bryantii B14, a genome-scale metabolic model of Prevotella bryantii B14. It holds 101 reactions and 29 genes.
The model file names no subsystems; reactions are grouped by the subsystem or pathway that their identifiers have in BiGG, VMH, KEGG or MetaCyc, so a group may be only a fragment of its pathway.

1. 1,2 diacylglycerol transport via flipping (periplasm to cytoplasm, n-C16:1)
   1,2-Diacyl-sn-glycerol (dihexadec-9-enoyl, n-C16:1) [periplasm] => 1,2-Diacyl-sn-glycerol (dihexadec-9-enoyl, n-C16:1) [cytosol]

2. 1,2 diacylglycerol transport via flipping (periplasm to cytoplasm, n-C18:1)
   1,2-Diacyl-sn-glycerol (dioctadec-11-enoyl, n-C18:1) [periplasm] => 1,2-Diacyl-sn-glycerol (dioctadec-11-enoyl, n-C18:1) [cytosol]

3. 2-Acyl-sn-glycero-3-phosphoethanolamine (n-C12:0) transporter via facilitated diffusion (periplasm)
   2-Acyl-sn-glycero-3-phosphoethanolamine (n-C12:0) [periplasm] => 2-Acyl-sn-glycero-3-phosphoethanolamine (n-C12:0) [cytosol]

4. 2-Acyl-sn-glycero-3-phosphoethanolamine (n-C14:0) transporter via facilitated diffusion (periplasm)
   2-Acyl-sn-glycero-3-phosphoethanolamine (n-C14:0) [periplasm] => 2-Acyl-sn-glycero-3-phosphoethanolamine (n-C14:0) [cytosol]

5. 2-Acyl-sn-glycero-3-phosphoethanolamine (n-C14:1) transporter via facilitated diffusion (periplasm)
   2-Acyl-sn-glycero-3-phosphoethanolamine (n-C14:1) [periplasm] => 2-Acyl-sn-glycero-3-phosphoethanolamine (n-C14:1) [cytosol]

6. 2-Acyl-sn-glycero-3-phosphoglycerol (n-C12:0) transporter via facilitated diffusion (periplasm)
   2-Acyl-sn-glycero-3-phosphoglycerol (n-C12:0) [periplasm] => 2-Acyl-sn-glycero-3-phosphoglycerol (n-C12:0) [cytosol]

7. 2-Acyl-sn-glycero-3-phosphoglycerol (n-C14:0) transporter via facilitated diffusion (periplasm)
   2-Acyl-sn-glycero-3-phosphoglycerol (n-C14:0) [periplasm] => 2-Acyl-sn-glycero-3-phosphoglycerol (n-C14:0) [cytosol]

8. 2-Acyl-sn-glycero-3-phosphoglycerol (n-C14:1) transporter via facilitated diffusion (periplasm)
   2-Acyl-sn-glycero-3-phosphoglycerol (n-C14:1) [periplasm] => 2-Acyl-sn-glycero-3-phosphoglycerol (n-C14:1) [cytosol]

9. 2-Acyl-sn-glycero-3-phosphoglycerol (n-C16:0) transporter via facilitated diffusion (periplasm)
   2-Acyl-sn-glycero-3-phosphoglycerol (n-C16:0) [periplasm] => 2-Acyl-sn-glycero-3-phosphoglycerol (n-C16:0) [cytosol]

10. 2-Acyl-sn-glycero-3-phosphoglycerol (n-C16:1) transporter via facilitated diffusion (periplasm)
   2-Acyl-sn-glycero-3-phosphoglycerol (n-C16:1) [periplasm] => 2-Acyl-sn-glycero-3-phosphoglycerol (n-C16:1) [cytosol]

11. 2-Acyl-sn-glycero-3-phosphoglycerol (n-C18:0) transporter via facilitated diffusion (periplasm)
   2-Acyl-sn-glycero-3-phosphoglycerol (n-C18:0) [periplasm] => 2-Acyl-sn-glycero-3-phosphoglycerol (n-C18:0) [cytosol]

12. 2-Acyl-sn-glycero-3-phosphoglycerol (n-C18:1) transporter via facilitated diffusion (periplasm)
   2-Acyl-sn-glycero-3-phosphoglycerol (n-C18:1) [periplasm] => 2-Acyl-sn-glycero-3-phosphoglycerol (n-C18:1) [cytosol]

13. 3OXOADPt LPAREN pp RPAREN
   H+ [periplasm] + 3-Oxoadipate [periplasm] <=> H+ [cytosol] + 3-Oxoadipate [cytosol]

14. Acetate reversible transport via proton symport (periplasm)
   Acetate [periplasm] + H+ [periplasm] <=> Acetate [cytosol] + H+ [cytosol]

15. Adenosine transport in via proton symport (periplasm)
   Adenosine [periplasm] + H+ [periplasm] <=> Adenosine [cytosol] + H+ [cytosol]
   Genes: WP_006282507.1

16. D-alanyl-D-alanine (DalaDala) transport via ABC system (periplasm)
   ATP [cytosol] + H2O [cytosol] + D-Alanyl-D-alanine [periplasm] => ADP [cytosol] + D-Alanyl-D-alanine [cytosol] + H+ [cytosol] + Phosphate [cytosol]

17. Arginine/agmatine antiport (periplasm)
   Agmatine [cytosol] + L-Arginine [periplasm] <=> L-Arginine [cytosol] + Agmatine [periplasm]

18. L-asparate transport via proton symport (3 H) (periplasm)
   L-Aspartate [periplasm] + 3 H+ [periplasm] => L-Aspartate [cytosol] + 3 H+ [cytosol]
   Genes: WP_006281947.1

19. Choline transport via proton symport (periplasm)
   Choline [periplasm] + H+ [periplasm] => Choline [cytosol] + H+ [cytosol]
   Genes: WP_006283829.1

20. CO2 transporter via diffusion (periplasm)
   CO2 [periplasm] <=> CO2 [cytosol]
   Genes: none (spontaneous)

21. L-cysteine export via facilitated transport
   L-Cysteine [cytosol] => L-Cysteine [periplasm]
   Genes: WP_006281759.1 or WP_006283191.1

22. Cytidine transport in via proton symport (periplasm)
   Cytidine [periplasm] + H+ [periplasm] <=> Cytidine [cytosol] + H+ [cytosol]
   Genes: WP_006282507.1

23. Deoxyadenosine transport in via proton symport (periplasm)
   Deoxyadenosine [periplasm] + H+ [periplasm] => Deoxyadenosine [cytosol] + H+ [cytosol]
   Genes: WP_006282507.1

24. D-alanine transport in via proton symport (periplasm)
   D-Alanine [periplasm] + H+ [periplasm] => D-Alanine [cytosol] + H+ [cytosol]

25. Deoxycytidine transport in via proton symport (periplasm)
   Deoxycytidine [periplasm] + H+ [periplasm] => Deoxycytidine [cytosol] + H+ [cytosol]
   Genes: WP_006282507.1

26. Deoxyguanosine transport in via proton symport (periplasm)
   Deoxyguanosine [periplasm] + H+ [periplasm] => Deoxyguanosine [cytosol] + H+ [cytosol]
   Genes: WP_006282507.1

27. Deoxyinosine transport in via proton symport (periplasm)
   Deoxyinosine [periplasm] + H+ [periplasm] => Deoxyinosine [cytosol] + H+ [cytosol]
   Genes: WP_006282507.1

28. Deoxyuridine transport in via proton symport (periplasm)
   Deoxyuridine [periplasm] + H+ [periplasm] => Deoxyuridine [cytosol] + H+ [cytosol]
   Genes: WP_006282507.1

29. Fatty-acid--CoA ligase (isovalerate transport via vectoral Co-A coupling)
   ATP [cytosol] + CoA [cytosol] + H+ [periplasm] + 3-Methylbutanoic acid [periplasm] => AMP [cytosol] + H+ [cytosol] + Diphosphate [cytosol] + Isovaleryl-CoA [cytosol]

30. Iron (III) transport via ABC system (GTP) (periplasm)
   GTP [cytosol] + H2O [cytosol] + Fe3+ [periplasm] => Fe3+ [cytosol] + GDP [cytosol] + H+ [cytosol] + Phosphate [cytosol]
   Genes: WP_006282781.1

31. Enterochelin transport2 via ABC system periplasm
   ATP [cytosol] + Enterochelin [cytosol] + H2O [cytosol] => ADP [cytosol] + H+ [cytosol] + Phosphate [cytosol] + Enterochelin [periplasm]
   Genes: WP_006283305.1

32. Fumarate transport via proton symport (3 H) (periplasm)
   Fumarate [periplasm] + 3 H+ [periplasm] => Fumarate [cytosol] + 3 H+ [cytosol]
   Genes: WP_006281947.1

33. Succinate:fumarate antiporter (periplasm)
   Succinate [cytosol] + Fumarate [periplasm] <=> Fumarate [cytosol] + Succinate [periplasm]
   Genes: WP_006281947.1

34. Succintate transport via proton symport (3 H) (periplasm)
   3 H+ [periplasm] + Succinate [periplasm] => 3 H+ [cytosol] + Succinate [cytosol]
   Genes: WP_006281947.1

35. D-galacturonate transport via proton symport, reversible (periplasm)
   D-Galacturonate [periplasm] + H+ [periplasm] <=> D-Galacturonate [cytosol] + H+ [cytosol]
   Genes: WP_027453308.1

36. D-glucose transport via PEP:Pyr PTS (periplasm)
   Phosphoenolpyruvate [cytosol] + D-Glucose [periplasm] => D-Glucose 6-phosphate [cytosol] + Pyruvate [cytosol]

37. D-glucuronate transport via proton symport, reversible (periplasm)
   D-Glucuronate [periplasm] + H+ [periplasm] <=> D-Glucuronate [cytosol] + H+ [cytosol]
   Genes: WP_027453308.1

38. Glycerol transport via channel (periplasm)
   Glycerol [cytosol] <=> Glycerol [periplasm]
   Genes: none (spontaneous)

39. Guanosine transport in via proton symport (periplasm)
   Guanosine [periplasm] + H+ [periplasm] => Guanosine [cytosol] + H+ [cytosol]
   Genes: WP_006282507.1

40. Guanine transport via diffusion (periplasm)
   Guanine [periplasm] <=> Guanine [cytosol]

41. H2O transport via diffusion (periplasm)
   H2O [periplasm] <=> H2O [cytosol]
   Genes: none (spontaneous)

42. Hydrogen transport diffusion (periplasm)
   H2 [periplasm] <=> H2 [cytosol]
   Genes: none (spontaneous)

43. Hexanoate transport via proton symport, reversible (periplasm)
   H+ [periplasm] + Hexanoate (n-C6:0) [periplasm] <=> H+ [cytosol] + Hexanoate (n-C6:0) [cytosol]

44. Indole transport via proton symport, irreversible (periplasm)
   H+ [cytosol] + Indole [cytosol] => H+ [periplasm] + Indole [periplasm]
   Genes: WP_006281388.1 or WP_006282113.1 or (WP_006282112.1 and WP_006283240.1)

45. Na+/myo-inositol symporter (periplasm)
   Myo-Inositol [periplasm] + Sodium [periplasm] => Myo-Inositol [cytosol] + Sodium [cytosol]
   Genes: WP_006283154.1

46. Inosine transport in via proton symport (periplasm)
   H+ [periplasm] + Inosine [periplasm] <=> H+ [cytosol] + Inosine [cytosol]
   Genes: WP_006282507.1

47. KDO(2)-lipid IV A transport via ABC system (periplasm)
   ATP [cytosol] + H2O [cytosol] + KDO(2)-lipid IV(A) [cytosol] => ADP [cytosol] + H+ [cytosol] + Phosphate [cytosol] + KDO(2)-lipid IV(A) [periplasm]
   Genes: WP_006283543.1 or WP_006283789.1

48. L-alanyl-L-glutamate transport in via proton symport (periplasm)
   L-alanine-L-glutamate [periplasm] + H+ [periplasm] => L-alanine-L-glutamate [cytosol] + H+ [cytosol]
   Genes: WP_006282538.1

49. L-Lyxose transport via proton symport (periplasm)
   H+ [periplasm] + L-Lyxose [periplasm] => H+ [cytosol] + L-Lyxose [cytosol]

50. Malate transport via proton symport (3 H) (periplasm)
   3 H+ [periplasm] + L-Malate [periplasm] => 3 H+ [cytosol] + L-Malate [cytosol]
   Genes: WP_006281947.1

51. Methanol reversible transport via diffusion (periplasm)
   Methanol [periplasm] <=> Methanol [cytosol]
   Genes: none (spontaneous)

52. Nitrogen exchange, diffusion (periplasm)
   Nitrogen [periplasm] <=> Nitrogen [cytosol]

53. NMN permease (periplasm)
   NMN [periplasm] => NMN [cytosol]
   Genes: WP_006282074.1

54. Nitrate transport in via proton symport (periplasm)
   H+ [periplasm] + Nitrate [periplasm] => H+ [cytosol] + Nitrate [cytosol]

55. Oxalate:Formate antiporter (periplasm)
   Formate [cytosol] + Oxalate [periplasm] <=> Oxalate [cytosol] + Formate [periplasm]

56. Phosphatidate transport via ABC system (n-C16:1, periplasm)
   ATP [cytosol] + H2O [cytosol] + 1,2-dihexadec-9-enoyl-sn-glycerol 3-phosphate [cytosol] => ADP [cytosol] + H+ [cytosol] + Phosphate [cytosol] + 1,2-dihexadec-9-enoyl-sn-glycerol 3-phosphate [periplasm]
   Genes: WP_006283543.1 or WP_006283789.1

57. Phosphatidylethanolamine transport via ABC system (n-C12:0, periplasm)
   ATP [cytosol] + H2O [cytosol] + Phosphatidylethanolamine (didodecanoyl, n-C12:0) [cytosol] => ADP [cytosol] + H+ [cytosol] + Phosphate [cytosol] + Phosphatidylethanolamine (didodecanoyl, n-C12:0) [periplasm]
   Genes: WP_006283543.1 or WP_006283789.1

58. Phosphatidylethanolamine transport via ABC system (n-C14:0, periplasm)
   ATP [cytosol] + H2O [cytosol] + Phosphatidylethanolamine (ditetradecanoyl, n-C14:0) [cytosol] => ADP [cytosol] + H+ [cytosol] + Phosphate [cytosol] + Phosphatidylethanolamine (ditetradecanoyl, n-C14:0) [periplasm]
   Genes: WP_006283543.1 or WP_006283789.1

59. Phosphatidylethanolamine transport via ABC system (n-C14:1, periplasm)
   ATP [cytosol] + H2O [cytosol] + Phosphatidylethanolamine (ditetradec-7-enoyl, n-C14:1) [cytosol] => ADP [cytosol] + H+ [cytosol] + Phosphate [cytosol] + Phosphatidylethanolamine (ditetradec-7-enoyl, n-C14:1) [periplasm]
   Genes: WP_006283543.1 or WP_006283789.1

60. Phosphatidylethanolamine transport via ABC system (n-C16:0, periplasm)
   ATP [cytosol] + H2O [cytosol] + Phosphatidylethanolamine (dihexadecanoyl, n-C16:0) [cytosol] => ADP [cytosol] + H+ [cytosol] + Phosphate [cytosol] + Phosphatidylethanolamine (dihexadecanoyl, n-C16:0) [periplasm]
   Genes: WP_006283543.1 or WP_006283789.1

61. Phosphatidylethanolamine transport via ABC system (n-C16:1, periplasm)
   ATP [cytosol] + H2O [cytosol] + Phosphatidylethanolamine (dihexadec-9enoyl, n-C16:1) [cytosol] => ADP [cytosol] + H+ [cytosol] + Phosphate [cytosol] + Phosphatidylethanolamine (dihexadec-9enoyl, n-C16:1) [periplasm]
   Genes: WP_006283543.1 or WP_006283789.1

62. Phosphatidylethanolamine transport via ABC system (n-C18:0, periplasm)
   ATP [cytosol] + H2O [cytosol] + Phosphatidylethanolamine (dioctadecanoyl, n-C18:0) [cytosol] => ADP [cytosol] + H+ [cytosol] + Phosphate [cytosol] + Phosphatidylethanolamine (dioctadecanoyl, n-C18:0) [periplasm]
   Genes: WP_006283543.1 or WP_006283789.1

63. Phosphatidylethanolamine transport via ABC system (n-C18:1, periplasm)
   ATP [cytosol] + H2O [cytosol] + Phosphatidylethanolamine (dioctadec-11-enoyl, n-C18:1) [cytosol] => ADP [cytosol] + H+ [cytosol] + Phosphate [cytosol] + Phosphatidylethanolamine (dioctadec-11-enoyl, n-C18:1) [periplasm]
   Genes: WP_006283543.1 or WP_006283789.1

64. Phosphatidylglycerol transport via ABC system (n-C12:0, periplasm)
   ATP [cytosol] + H2O [cytosol] + Phosphatidylglycerol (didodecanoyl, n-C12:0) [cytosol] => ADP [cytosol] + H+ [cytosol] + Phosphate [cytosol] + Phosphatidylglycerol (didodecanoyl, n-C12:0) [periplasm]
   Genes: WP_006283543.1 or WP_006283789.1

65. Phosphatidylglycerol transport via ABC system (n-C14:0, periplasm)
   ATP [cytosol] + H2O [cytosol] + Phosphatidylglycerol (ditetradecanoyl, n-C14:0) [cytosol] => ADP [cytosol] + H+ [cytosol] + Phosphate [cytosol] + Phosphatidylglycerol (ditetradecanoyl, n-C14:0) [periplasm]
   Genes: WP_006283543.1 or WP_006283789.1

66. Phosphatidylglycerol transport via ABC system (n-C14:1, periplasm)
   ATP [cytosol] + H2O [cytosol] + Phosphatidylglycerol (ditetradec-7-enoyl, n-C14:1) [cytosol] => ADP [cytosol] + H+ [cytosol] + Phosphate [cytosol] + Phosphatidylglycerol (ditetradec-7-enoyl, n-C14:1) [periplasm]
   Genes: WP_006283543.1 or WP_006283789.1

67. Phosphatidylglycerol transport via ABC system (n-C16:0, periplasm)
   ATP [cytosol] + H2O [cytosol] + Phosphatidylglycerol (dihexadecanoyl, n-C16:0) [cytosol] => ADP [cytosol] + H+ [cytosol] + Phosphate [cytosol] + Phosphatidylglycerol (dihexadecanoyl, n-C16:0) [periplasm]
   Genes: WP_006283543.1 or WP_006283789.1

68. Phosphatidylglycerol transport via ABC system (n-C16:1, periplasm)
   ATP [cytosol] + H2O [cytosol] + Phosphatidylglycerol (dihexadec-9-enoyl, n-C16:1) [cytosol] => ADP [cytosol] + H+ [cytosol] + Phosphate [cytosol] + Phosphatidylglycerol (dihexadec-9-enoyl, n-C16:1) [periplasm]
   Genes: WP_006283543.1 or WP_006283789.1

69. Phosphatidylglycerol transport via ABC system (n-C18:0, periplasm)
   ATP [cytosol] + H2O [cytosol] + Phosphatidylglycerol (dioctadecanoyl, n-C18:0) [cytosol] => ADP [cytosol] + H+ [cytosol] + Phosphate [cytosol] + Phosphatidylglycerol (dioctadecanoyl, n-C18:0) [periplasm]
   Genes: WP_006283543.1 or WP_006283789.1

70. Phosphatidylglycerol transport via ABC system (n-C18:1, periplasm)
   ATP [cytosol] + H2O [cytosol] + Phosphatidylglycerol (dioctadec-11-enoyl, n-C18:1) [cytosol] => ADP [cytosol] + H+ [cytosol] + Phosphate [cytosol] + Phosphatidylglycerol (dioctadec-11-enoyl, n-C18:1) [periplasm]
   Genes: WP_006283543.1 or WP_006283789.1

71. Phosphatidylglycerophosphate transport via ABC system (n-C12:0, periplasm)
   ATP [cytosol] + H2O [cytosol] + Phosphatidylglycerophosphate (didodecanoyl, n-C12:0) [cytosol] => ADP [cytosol] + H+ [cytosol] + Phosphate [cytosol] + Phosphatidylglycerophosphate (didodecanoyl, n-C12:0) [periplasm]
   Genes: WP_006283543.1 or WP_006283789.1

72. Phosphatidylglycerophosphate transport via ABC system (n-C14:0, periplasm)
   ATP [cytosol] + H2O [cytosol] + Phosphatidylglycerophosphate (ditetradecanoyl, n-C14:0) [cytosol] => ADP [cytosol] + H+ [cytosol] + Phosphate [cytosol] + Phosphatidylglycerophosphate (ditetradecanoyl, n-C14:0) [periplasm]
   Genes: WP_006283543.1 or WP_006283789.1

73. Phosphatidylglycerophosphate transport via ABC system (n-C14:1, periplasm)
   ATP [cytosol] + H2O [cytosol] + Phosphatidylglycerophosphate (ditetradec-7-enoyl, n-C14:1) [cytosol] => ADP [cytosol] + H+ [cytosol] + Phosphate [cytosol] + Phosphatidylglycerophosphate (ditetradec-7-enoyl, n-C14:1) [periplasm]
   Genes: WP_006283543.1 or WP_006283789.1

74. Phosphatidylglycerophosphate transport via ABC system (n-C16:0, periplasm)
   ATP [cytosol] + H2O [cytosol] + Phosphatidylglycerophosphate (dihexadecanoyl, n-C16:0) [cytosol] => ADP [cytosol] + H+ [cytosol] + Phosphate [cytosol] + Phosphatidylglycerophosphate (dihexadecanoyl, n-C16:0) [periplasm]
   Genes: WP_006283543.1 or WP_006283789.1

75. Phosphatidylglycerophosphate transport via ABC system (n-C16:1, periplasm)
   ATP [cytosol] + H2O [cytosol] + Phosphatidylglycerophosphate (dihexadec-9-enoyl, n-C16:1) [cytosol] => ADP [cytosol] + H+ [cytosol] + Phosphate [cytosol] + Phosphatidylglycerophosphate (dihexadec-9-enoyl, n-C16:1) [periplasm]
   Genes: WP_006283543.1 or WP_006283789.1

76. Phosphatidylglycerophosphate transport via ABC system (n-C18:0, periplasm)
   ATP [cytosol] + H2O [cytosol] + Phosphatidylglycerophosphate (dioctadecanoyl, n-C18:0) [cytosol] => ADP [cytosol] + H+ [cytosol] + Phosphate [cytosol] + Phosphatidylglycerophosphate (dioctadecanoyl, n-C18:0) [periplasm]
   Genes: WP_006283543.1 or WP_006283789.1

77. Phosphatidylglycerophosphate transport via ABC system (n-C18:1, periplasm)
   ATP [cytosol] + H2O [cytosol] + Phosphatidylglycerophosphate (dioctadec-11-enoyl, n-C18:1) [cytosol] => ADP [cytosol] + H+ [cytosol] + Phosphate [cytosol] + Phosphatidylglycerophosphate (dioctadec-11-enoyl, n-C18:1) [periplasm]
   Genes: WP_006283543.1 or WP_006283789.1

78. Protoheme transport via ABC system (periplasm), EC 3.6.3.41
   ATP [cytosol] + H2O [cytosol] + Protoheme [cytosol] => ADP [cytosol] + H+ [cytosol] + Phosphate [cytosol] + Protoheme [periplasm]
   Genes: WP_006281177.1 and WP_006282949.1 and WP_027452993.1

79. Na+/Propionate symporter (periplasm)
   Sodium [periplasm] + Propionate (n-C3:0) [periplasm] => Sodium [cytosol] + Propionate (n-C3:0) [cytosol]

80. L-Prolinylglycine (Pro-Gly) transport via ABC system (periplasm)
   ATP [cytosol] + H2O [cytosol] + L-Prolinylglycine [periplasm] => ADP [cytosol] + H+ [cytosol] + Phosphate [cytosol] + L-Prolinylglycine [cytosol]

81. Salmochelin S4 transport via ABC system periplasm
   ATP [cytosol] + H2O [cytosol] + Salmochelin-S4 [cytosol] => ADP [cytosol] + H+ [cytosol] + Phosphate [cytosol] + Salmochelin-S4 [periplasm]
   Genes: WP_006283305.1

82. L-serine reversible transport via proton symport (periplasm)
   H+ [periplasm] + L-Serine [periplasm] <=> H+ [cytosol] + L-Serine [cytosol]

83. L-serine via sodium symport (periplasm)
   Sodium [periplasm] + L-Serine [periplasm] => Sodium [cytosol] + L-Serine [cytosol]
   Genes: WP_006283258.1

84. D Tartrate facilitated transport periplasm
   D-tartrate [periplasm] <=> D-tartrate [cytosol]

85. Thymidine transport in via proton symport (periplasm)
   H+ [periplasm] + Thymidine [periplasm] <=> H+ [cytosol] + Thymidine [cytosol]
   Genes: WP_006282507.1

86. L-threonine reversible transport via proton symport (periplasm)
   H+ [periplasm] + L-Threonine [periplasm] <=> H+ [cytosol] + L-Threonine [cytosol]

87. L-threonine  via sodium symport (periplasm)
   Sodium [periplasm] + L-Threonine [periplasm] => Sodium [cytosol] + L-Threonine [cytosol]
   Genes: WP_006283258.1

88. Uridine transport in via proton symport (periplasm)
   H+ [periplasm] + Uridine [periplasm] <=> H+ [cytosol] + Uridine [cytosol]
   Genes: WP_006282507.1

89. Xanthosine transport via proton symport (periplasm)
   H+ [periplasm] + Xanthosine [periplasm] <=> H+ [cytosol] + Xanthosine [cytosol]
   Genes: WP_006282507.1

90. D-xylose transport in via proton symport (periplasm)
   H+ [periplasm] + D-Xylose [periplasm] => H+ [cytosol] + D-Xylose [cytosol]
   Genes: WP_006281697.1 or WP_006282670.1

91. Cadmium (Cd+2) transport out via proton antiport (periplasm)
   Cadmium [cytosol] + H+ [periplasm] + Potassium [periplasm] => H+ [cytosol] + Potassium [cytosol] + Cadmium [periplasm]
   Genes: WP_006281446.1 and WP_006283239.1 and WP_006283821.1 and WP_006283823.1

92. Ammonium transport out via K+ antiport (periplasm)
   Potassium [cytosol] + Ammonium [periplasm] => Ammonium [cytosol] + Potassium [periplasm]
   Genes: WP_006281421.1

93. Cobalt transport out via proton antiporter (periplasm)
   Co2+ [cytosol] + H+ [periplasm] + Potassium [periplasm] => H+ [cytosol] + Potassium [cytosol] + Co2+ [periplasm]
   Genes: WP_006281446.1 and WP_006283239.1 and WP_006283821.1 and WP_006283823.1

94. Iron(II) transport out via antiport (periplasm)
   Fe2+ [cytosol] + H+ [periplasm] + Potassium [periplasm] => H+ [cytosol] + Potassium [cytosol] + Fe2+ [periplasm]
   Genes: WP_006281446.1 and WP_006283239.1 and WP_006283821.1 and WP_006283823.1

95. Iron (II) transport via ABC system (GTP) (periplasm)
   GTP [cytosol] + H2O [cytosol] + Fe2+ [periplasm] => Fe2+ [cytosol] + GDP [cytosol] + H+ [cytosol] + Phosphate [cytosol]
   Genes: WP_006282781.1

96. Nickel transport out via antiport (periplasm)
   Nickel [cytosol] + H+ [periplasm] + Potassium [periplasm] => H+ [cytosol] + Potassium [cytosol] + Nickel [periplasm]
   Genes: WP_006281446.1 and WP_006283239.1 and WP_006283821.1 and WP_006283823.1

97. Zinc transport out via antiport (periplasm)
   Zinc [cytosol] + H+ [periplasm] + Potassium [periplasm] => H+ [cytosol] + Potassium [cytosol] + Zinc [periplasm]
   Genes: WP_006281446.1 and WP_006283239.1 and WP_006283821.1 and WP_006283823.1

98. D-arabinose transport via proton symport (periplasm)
   H+ [periplasm] + D Arabinose [periplasm] => H+ [cytosol] + D Arabinose [cytosol]

99. D-arabinose transport via proton antiport (periplasm)
   H+ [periplasm] + D Arabinose [cytosol] => H+ [cytosol] + D Arabinose [periplasm]
   Genes: WP_006282879.1

100. Glutathione export via ABC system (cytoplasm to periplasm)
   ATP [cytosol] + Reduced glutathione [cytosol] + H2O [cytosol] => ADP [cytosol] + H+ [cytosol] + Phosphate [cytosol] + Reduced glutathione [periplasm]
   Genes: WP_006283305.1

101. Reduced glutathione via ABC system (periplasm)
   ATP [cytosol] + H2O [cytosol] + Reduced glutathione [periplasm] => ADP [cytosol] + Reduced glutathione [cytosol] + H+ [cytosol] + Phosphate [cytosol]

Genes: WP_006282507.1, WP_006281947.1, WP_006281446.1, WP_006283239.1, WP_006283821.1, WP_006283823.1, WP_006283829.1, WP_006281759.1, WP_006283191.1, WP_006282879.1, WP_006282781.1, WP_006283305.1, WP_027453308.1, WP_006281388.1, WP_006282113.1, WP_006282112.1, WP_006283240.1, WP_006283154.1, WP_006283543.1, WP_006283789.1, WP_006282538.1, WP_006281421.1, WP_006282074.1, WP_006281177.1, WP_006282949.1, WP_027452993.1, WP_006283258.1, WP_006281697.1, WP_006282670.1